beta-Lactam resistance - Synechococcus sp. WH 8103
KEGG pathway synw01501
Organism: Synechococcus sp. WH 8103 (Prokaryotes > Bacteria > Cyanobacteriota > Synechococcus)
Projected from a reference pathway through KEGG orthologs, so not all of it need apply to this organism.
Class: Human Diseases > Drug resistance: antimicrobial

[Interactions and regulation (reference wiring, genes placed by orthology)]
- Key: -> activation, -| inhibition, => induced expression, =| repressed expression, --- binding, -+- dissociation, ..> indirect effect, -/- lost interaction, ... state change.
- SynWH8103_00820 [penP] -| beta-Lactam antibiotics
- beta-Lactam antibiotics -| mrcA; mrdA; ftsI

[Genes]
- SynWH8103_00820: beta-lactamase family protein [K17836; EC 3.5.2.6]
- mrcA (SynWH8103_01910): penicillin-binding-like protein 1A (PBP1A)(transpeptidase) [K05366; EC 2.4.99.28, 3.4.16.4]
- mrdA (SynWH8103_00051): transpeptidase involved in septal peptidoglycan ynthesis (peptidoglycan synthetase precursor) [K05515; EC 3.4.16.4]
- ftsI (SynWH8103_02014): transpeptidase involved in septal peptidoglycan ynthesis (peptidoglycan synthetase precursor) [K03587; EC 3.4.16.4]
